One subsystem of Gut microbiome atlas model msp_1071, a genome-scale metabolic model of [Coprobacillus] sp. CAG:826 (metagenomic species pangenome msp_1071): 7 reactions.
The model file names no subsystems; reactions are grouped by the subsystem or pathway that their identifiers have in BiGG, VMH, KEGG or MetaCyc, so a group may be only a fragment of its pathway.

1. sn-Glycero-3-phosphocholine glycerophosphohydrolase, EC 3.1.4.2, 3.1.4.46
   H2O + Glycerophosphocholine → Glycerol-3-phosphate + Choline  (cytosol)

2. sn-Glycerol-3-phosphate:(acceptor) 2-oxidoreductase, EC 1.1.99.5
   FAD + Glycerol-3-phosphate ⇌ Glycerone-phosphate + FADH2  (cytosol)

3. CDPdiacylglycerol:sn-glycerol-3-phosphate 3-phosphatidyltransferase, EC 2.7.8.5
   Glycerol-3-phosphate + CDP-diacylglycerol → CMP + Phosphatidylglycerophosphate  (cytosol)

4. sn-Glycero-3-phosphoethanolamine glycerophosphohydrolase, EC 3.1.4.2, 3.1.4.46
   H2O + Glycerophosphoethanolamine → Glycerol-3-phosphate + Aminoethanol  (cytosol)

5. CTP:phosphatidate cytidyltransferase, EC 2.7.7.41
   CTP + 1,2-diacyl-sn-glycerol 3-phosphate ⇌ PPi + CDP-diacylglycerol  (cytosol)

6. rxn06233, EC 1.1.1.101
   NADPH + H+ + Acylglycerone phosphate → NADP + 1-Acyl-sn-glycerol 3-phosphate  (cytosol)

7. cardiolipin synthase, EC 2.7.8.-
   2 Phosphatidylglycerol ⇌ Glycerol + Cardiolipin  (cytosol)

Subsystem: Glycerophospholipid metabolism